One subsystem of Lactobacillus acetotolerans strain UBA4984 (Tjmoutinho/Lactobacillus), a genome-scale metabolic model of Lactobacillus acetotolerans: 3 reactions and 1 gene.
The model file names no subsystems; reactions are grouped by the subsystem or pathway that their identifiers have in BiGG, VMH, KEGG or MetaCyc, so a group may be only a fragment of its pathway.

reaction | equation | compartment | EC | gene rule | PMID
L-glutamate 5-semialdehyde dehydratase (spontaneous) | L-Glutamate5-semialdehyde → H2O + H+ + 1-Pyrroline-5-carboxylate | cytosol | - | - | -
L-Proline:NADP+ 5-oxidoreductase | NADP + L-Proline ⇌ NADPH + 2 H+ + 1-Pyrroline-5-carboxylate | cytosol | 1.5.1.2 | 1600_._12_._peg_._604 | -
L-Proline:NAD+ 5-oxidoreductase | NAD + L-Proline ⇌ NADH + 2 H+ + 1-Pyrroline-5-carboxylate | cytosol | 1.5.1.2 | 1600_._12_._peg_._604 | -

Subsystem: Arginine and proline metabolism